A KEGG organism pathway
Organism: Methylomagnum ishizawai (Prokaryotes > Bacteria > other Gammaproteobacteria > Methylomagnum) (part 2 of 3)
Genes are placed on KEGG's reference pathway by orthology. The organism may not use every step.

## Reaction sequence 14 (genes listed for only part of it)
Step 5: From the product of step 3: Glyoxylate + L-Glutamate <=> 2-Oxoglutarate + Glycine. Glycine + 2-Oxoglutarate <=> Glyoxylate + L-Glutamate (R00372, EC 2.6.1.44). Catalysed by alanine-glyoxylate transaminase / serine-glyoxylate transaminase / serine-pyruvate transaminase: agxT (MishRS11D_26210).
- Alternative to step 5: Glyoxylate => Glycine. L-Alanine + Glyoxylate <=> Pyruvate + Glycine (R00369, EC 2.6.1.44). Catalysed by alanine-glyoxylate transaminase / serine-glyoxylate transaminase / serine-pyruvate transaminase: agxT.
Step 6: Glycine <=> L-Serine. 5,10-Methylenetetrahydrofolate + Glycine + H2O <=> Tetrahydrofolate + L-Serine (R00945, EC 2.1.2.1). Catalysed by glycine hydroxymethyltransferase: glyA2 (MishRS11D_11390), MishRS11D_46570.
Step 7: L-Serine + Glyoxylate <=> Hydroxypyruvate + Glycine (R00588, EC 2.6.1.45). Catalysed by alanine-glyoxylate transaminase / serine-glyoxylate transaminase / serine-pyruvate transaminase: agxT.
Step 8: Hydroxypyruvate <=> D-Glycerate. Reaction R01388 or R01392. No gene is listed for this step.
Step 9: D-Glycerate <=> 3-Phospho-D-glycerate. Reaction R01514. No gene is listed for this step.
Step 10: From the product of step 7: Glycine <=> Ammonia. Glycine + Tetrahydrofolate + NAD+ <=> 5,10-Methylenetetrahydrofolate + Ammonia + CO2 + NADH + H+ (R01221, EC 1.4.1.27). Catalysed by glycine cleavage system P protein (glycine dehydrogenase) subunit 1: gcvPA (MishRS11D_02520); glycine cleavage system P protein (glycine dehydrogenase) subunit 2: gcvPB (MishRS11D_40860); dihydrolipoyl dehydrogenase: lpdA (MishRS11D_17970); glycine cleavage system T protein (aminomethyltransferase): gcvT (MishRS11D_05560); glycine cleavage system H protein: gcvH2 (MishRS11D_02530).

## Reaction sequence 15 (genes listed for only part of it)
Step 1: L-Aspartate <=> 4-Phospho-L-aspartate. ATP + L-Aspartate <=> ADP + 4-Phospho-L-aspartate (R00480, EC 2.7.2.4). Catalysed by aspartate kinase: lysC (MishRS11D_18740).
Step 2: 4-Phospho-L-aspartate <=> L-Aspartate 4-semialdehyde. L-Aspartate 4-semialdehyde + Orthophosphate + NADP+ <=> 4-Phospho-L-aspartate + NADPH + H+ (R02291, EC 1.2.1.11). Catalysed by aspartate-semialdehyde dehydrogenase: asd (MishRS11D_31190).
Step 3: L-Aspartate 4-semialdehyde <=> (2S,4S)-4-Hydroxy-2,3,4,5-tetrahydrodipicolinate. L-Aspartate 4-semialdehyde + Pyruvate <=> (2S,4S)-4-Hydroxy-2,3,4,5-tetrahydrodipicolinate + H2O (R10147, EC 4.3.3.7). Catalysed by 4-hydroxy-tetrahydrodipicolinate synthase: MishRS11D_28570, dapA (MishRS11D_35540).
Step 4: (2S,4S)-4-Hydroxy-2,3,4,5-tetrahydrodipicolinate <=> 2,3,4,5-Tetrahydrodipicolinate. 2,3,4,5-Tetrahydrodipicolinate + NAD+ + H2O <=> (2S,4S)-4-Hydroxy-2,3,4,5-tetrahydrodipicolinate + NADH + H+ (R04198, EC 1.17.1.8). Catalysed by 4-hydroxy-tetrahydrodipicolinate reductase: dapB (MishRS11D_31990). Alternatively: 2,3,4,5-Tetrahydrodipicolinate + NADP+ + H2O <=> (2S,4S)-4-Hydroxy-2,3,4,5-tetrahydrodipicolinate + NADPH + H+ (R04199, EC 1.17.1.8). Catalysed by 4-hydroxy-tetrahydrodipicolinate reductase: dapB.
Step 5: 2,3,4,5-Tetrahydrodipicolinate <=> LL-2,6-Diaminoheptanedioate. Reaction R07613. No gene is listed for this step.
Step 6: LL-2,6-Diaminoheptanedioate <=> meso-2,6-Diaminoheptanedioate (R02735, EC 5.1.1.7). Catalysed by diaminopimelate epimerase: dapF (MishRS11D_28050).
Step 7: meso-2,6-Diaminoheptanedioate <=> L-Lysine. meso-2,6-Diaminoheptanedioate <=> L-Lysine + CO2 (R00451, EC 4.1.1.20). Catalysed by diaminopimelate decarboxylase: MishRS11D_23160, MishRS11D_24290, lysA (MishRS11D_28040).

## Reaction sequence 16 (genes listed for only part of it)
Step 1: L-Aspartate <=> 4-Phospho-L-aspartate. Reaction R00480 (lysC), as in step 1 of reaction sequence 15.
Step 2: 4-Phospho-L-aspartate <=> L-Aspartate 4-semialdehyde. Reaction R02291 (asd), as in step 2 of reaction sequence 15.
Step 3: L-Aspartate 4-semialdehyde <=> L-Homoserine. L-Homoserine + NAD+ <=> L-Aspartate 4-semialdehyde + NADH + H+ (R01773, EC 1.1.1.3). Catalysed by homoserine dehydrogenase: hom (MishRS11D_40890). Alternatively: L-Homoserine + NADP+ <=> L-Aspartate 4-semialdehyde + NADPH + H+ (R01775, EC 1.1.1.3). Catalysed by homoserine dehydrogenase: hom.
Step 4: L-Homoserine <=> O-Phospho-L-homoserine. Reaction R01771. No gene is listed for this step.
Step 5: O-Phospho-L-homoserine <=> L-Threonine. O-Phospho-L-homoserine + H2O <=> L-Threonine + Orthophosphate (R01466, EC 4.2.3.1). Catalysed by threonine synthase: thrC (MishRS11D_01630).

## Reaction sequence 17 (genes listed for only part of it)
Step 1: Ammonia <=> L-Glutamine. ATP + L-Glutamate + Ammonia <=> ADP + Orthophosphate + L-Glutamine (R00253, EC 6.3.1.2). Catalysed by glutamine synthetase: glnA (MishRS11D_15540).
Step 2: L-Glutamine <=> Carbamoyl phosphate. 2 ATP + L-Glutamine + HCO3- + H2O <=> 2 ADP + Orthophosphate + L-Glutamate + Carbamoyl phosphate (R00575, EC 6.3.5.5). Catalysed by carbamoyl-phosphate synthase large subunit: MishRS11D_28350; carbamoyl-phosphate synthase small subunit: carA (MishRS11D_28360).
Step 3: Carbamoyl phosphate <=> L-Citrulline. Carbamoyl phosphate + L-Ornithine <=> Orthophosphate + L-Citrulline (R01398, EC 2.1.3.3). Catalysed by ornithine carbamoyltransferase: argF (MishRS11D_08680).
Step 4: L-Citrulline <=> N-(L-Arginino)succinate. ATP + L-Citrulline + L-Aspartate <=> AMP + Diphosphate + N-(L-Arginino)succinate (R01954, EC 6.3.4.5). Catalysed by argininosuccinate synthase: argG (MishRS11D_14070).
Step 5: N-(L-Arginino)succinate <=> L-Arginine. N-(L-Arginino)succinate <=> Fumarate + L-Arginine (R01086, EC 4.3.2.1). Catalysed by argininosuccinate lyase: argH (MishRS11D_06780).
Step 6: L-Arginine <=> CO2 + Ammonia. Reaction R13308. No gene is listed for this step.

## Reaction sequence 18 (genes listed for only part of it)
Step 1: Acetyl-CoA + Oxaloacetate <=> Citrate. Citrate + CoA <=> Acetyl-CoA + H2O + Oxaloacetate (R00351, EC 2.3.3.1). Catalysed by citrate synthase: gltA (MishRS11D_24110).
Step 2: Citrate <=> cis-Aconitate. Citrate <=> cis-Aconitate + H2O (R01325, EC 4.2.1.3). Catalysed by aconitate hydratase 2 / 2-methylisocitrate dehydratase: acnB (MishRS11D_15160).
Step 3: cis-Aconitate <=> Isocitrate. Isocitrate <=> cis-Aconitate + H2O (R01900, EC 4.2.1.3). Catalysed by aconitate hydratase 2 / 2-methylisocitrate dehydratase: acnB.
Step 4: Isocitrate <=> Glyoxylate. Reaction R00479. No gene is listed for this step.
Step 5: Acetyl-CoA + Glyoxylate => (S)-Malate. Reaction R00472 or R00473 then R10612. No gene is listed for this step.
Step 6: (S)-Malate <=> Oxaloacetate. (S)-Malate + NAD+ <=> Oxaloacetate + NADH + H+ (R00342, EC 1.1.1.37). Catalysed by malate dehydrogenase: mdh (MishRS11D_00710).

## Reaction sequence 19 (genes listed for only part of it)
Step 1: D-Glucose 1-phosphate <=> ADP-glucose. ATP + D-Glucose 1-phosphate <=> Diphosphate + ADP-glucose (R00948, EC 2.7.7.27). Catalysed by glucose-1-phosphate adenylyltransferase: glgC (MishRS11D_35080).
Step 2: ADP-glucose <=> Amylose. ADP-glucose + Amylose <=> ADP + Amylose (R02421, EC 2.4.1.21). Catalysed by starch synthase: glgA_1 (MishRS11D_07360), MishRS11D_32760, glgA_2 (MishRS11D_35100).
Step 3: Amylose <=> Starch (R02110, EC 2.4.1.18). Catalysed by 1,4-alpha-glucan branching enzyme: glgB_1 (MishRS11D_32770), glgB_2 (MishRS11D_35090).
Step 4: Starch <=> Maltodextrin. Starch + n H2O <=> (n+1) Maltodextrin (R11261, EC 3.2.1.68). Catalysed by isoamylase: glgX (MishRS11D_10340).
Step 5: Maltodextrin <=> 1-alpha-D-[(1->4)-alpha-D-Glucosyl](n-1)-alpha-D-glucopyranoside. Reaction R01824. No gene is listed for this step.
Step 6: 1-alpha-D-[(1->4)-alpha-D-Glucosyl](n-1)-alpha-D-glucopyranoside <=> alpha,alpha-Trehalose. Reaction R11256. No gene is listed for this step.

## Reaction sequence 20
Step 1: Chorismate <=> Prephenate (R01715, EC 5.4.99.5). Catalysed by chorismate mutase: pheA_1 (MishRS11D_11250); chorismate mutase / prephenate dehydratase: pheA_2 (MishRS11D_14740).
Step 2: Prephenate <=> Phenylpyruvate. Prephenate <=> Phenylpyruvate + H2O + CO2 (R01373, EC 4.2.1.51). Catalysed by chorismate mutase / prephenate dehydratase: pheA_2.
Step 3: Phenylpyruvate <=> L-Phenylalanine. L-Phenylalanine + 2-Oxoglutarate <=> Phenylpyruvate + L-Glutamate (R00694, EC 2.6.1.1, 2.6.1.9). Catalysed by aspartate aminotransferase: aspC (MishRS11D_14850); histidinol-phosphate aminotransferase: hisC1, hisC2.

## Reaction sequence 21
Step 1: Dimethylallyl diphosphate + Isopentenyl diphosphate <=> Geranyl diphosphate. Dimethylallyl diphosphate + Isopentenyl diphosphate <=> Diphosphate + Geranyl diphosphate (R01658, EC 2.5.1.1). Catalysed by farnesyl diphosphate synthase: MishRS11D_42750; geranylgeranyl diphosphate synthase, type II: ispA (MishRS11D_19060).
Step 2: Geranyl diphosphate + Isopentenyl diphosphate <=> trans,trans-Farnesyl diphosphate. Geranyl diphosphate + Isopentenyl diphosphate <=> Diphosphate + trans,trans-Farnesyl diphosphate (R02003, EC 2.5.1.10). Catalysed by farnesyl diphosphate synthase: MishRS11D_42750; geranylgeranyl diphosphate synthase, type II: ispA.
Step 3: trans,trans-Farnesyl diphosphate + Isopentenyl diphosphate <=> Geranylgeranyl diphosphate. trans,trans-Farnesyl diphosphate + Isopentenyl diphosphate <=> Diphosphate + Geranylgeranyl diphosphate (R02061, EC 2.5.1.29). Catalysed by geranylgeranyl diphosphate synthase, type II: ispA.

## Reaction sequence 22 (genes listed for only part of it)
Step 1: L-Lysine <=> N6-Hydroxy-L-lysine. L-Lysine + Oxygen + NADPH + H+ <=> N6-Hydroxy-L-lysine + NADP+ + H2O (R00448, EC 1.14.13.59). Catalysed by lysine N6-hydroxylase: iucD (MishRS11D_43100).
Step 2: N6-Hydroxy-L-lysine <=> N6-Acetyl-N6-hydroxy-L-lysine. Acetyl-CoA + N6-Hydroxy-L-lysine <=> CoA + N6-Acetyl-N6-hydroxy-L-lysine (R03168, EC 2.3.1.102). Catalysed by acetyl CoA:N6-hydroxylysine acetyl transferase: iucB (MishRS11D_43110).
Step 3: N6-Acetyl-N6-hydroxy-L-lysine + Citrate <=> N2-Citryl-N6-acetyl-N6-hydroxy-L-lysine. Reaction R10090. No gene is listed for this step.
Step 4: N2-Citryl-N6-acetyl-N6-hydroxy-L-lysine <=> Aerobactin. Reaction R10091. No gene is listed for this step.

## Further reactions
- Obtusifoliol <=> 4alpha-Methyl-5alpha-ergosta-8,14,24(28)-trien-3beta-ol. Obtusifoliol + 3 [Reduced NADPH---hemoprotein reductase] + 3 Oxygen <=> 4alpha-Methyl-5alpha-ergosta-8,14,24(28)-trien-3beta-ol + Formate + 3 [Oxidized NADPH---hemoprotein reductase] + 4 H2O (R05731, EC 1.14.14.154). Catalysed by sterol 14alpha-demethylase: cyp51 (MishRS11D_35610).
- Isofucosterol <=> beta-Sitosterol. Isofucosterol + NADPH + H+ <=> beta-Sitosterol + NADP+ (R07488, EC 1.3.1.-). Catalysed by Delta24-sterol reductase: MishRS11D_00080.
- 24-Methylenecholesterol <=> Campesterol. 24-Methylenecholesterol + NADPH + H+ <=> Campesterol + NADP+ (R07493, EC 1.3.1.-). Catalysed by Delta24-sterol reductase: MishRS11D_00080.
- trans,trans-Farnesyl diphosphate <=> Presqualene diphosphate. 2 trans,trans-Farnesyl diphosphate <=> Diphosphate + Presqualene diphosphate (R00702, EC 2.5.1.96). Catalysed by 4,4'-diapophytoene synthase: MishRS11D_16140.
- Squalene <=> (S)-2,3-Epoxysqualene. Squalene + Oxygen + [Reduced NADPH---hemoprotein reductase] <=> (S)-2,3-Epoxysqualene + [Oxidized NADPH---hemoprotein reductase] + H2O (R02874, EC 1.14.14.17). Catalysed by squalene monooxygenase: MishRS11D_32920.
- Lanosterol <=> 4,4-Dimethyl-5alpha-cholesta-8,14,24-trien-3beta-ol. Lanosterol + 3 [Reduced NADPH---hemoprotein reductase] + 3 Oxygen <=> 4,4-Dimethyl-5alpha-cholesta-8,14,24-trien-3beta-ol + Formate + 3 [Oxidized NADPH---hemoprotein reductase] + 4 H2O (R05640, EC 1.14.14.154). Catalysed by sterol 14alpha-demethylase: cyp51.
- Acetyl-CoA <=> Acetoacetyl-CoA. 2 Acetyl-CoA <=> CoA + Acetoacetyl-CoA (R00238, EC 2.3.1.9). Catalysed by acetyl-CoA C-acetyltransferase: atoB (MishRS11D_03820).
- trans-Anhydromevalonate 5-phosphate <=> Isopentenyl phosphate. trans-Anhydromevalonate 5-phosphate <=> Isopentenyl phosphate + CO2 (R12895, EC 4.1.1.126). Catalysed by flavin prenyltransferase: ubiX.
- Demethylmenaquinol <=> Menaquinol. Demethylmenaquinol + S-Adenosyl-L-methionine <=> Menaquinol + S-Adenosyl-L-homocysteine (R09736, EC 2.1.1.163). Catalysed by demethylmenaquinone methyltransferase / 2-methoxy-6-polyprenyl-1,4-benzoquinol methylase: ubiE_1, ubiE_2.
- D-Fructose 6-phosphate <=> D-Mannose 6-phosphate. D-Mannose 6-phosphate <=> D-Fructose 6-phosphate (R00772, EC 5.3.1.8). Catalysed by mannose-1-phosphate guanylyltransferase / mannose-6-phosphate isomerase: xanB (MishRS11D_23110).
- D-Mannose 6-phosphate <=> D-Mannose 1-phosphate (R01818, EC 5.4.2.8). Catalysed by phosphomannomutase: noeK (MishRS11D_11710); phosphomannomutase / phosphoglucomutase: MishRS11D_06890.
- D-Mannose 1-phosphate <=> GDP-mannose. GTP + D-Mannose 1-phosphate <=> Diphosphate + GDP-mannose (R00885, EC 2.7.7.13). Catalysed by mannose-1-phosphate guanylyltransferase / mannose-6-phosphate isomerase: xanB.
- Anthraniloyl-CoA <=> 2-Methylquinolin-4-ol. Anthraniloyl-CoA + 2 Malonyl-CoA <=> 2-Methylquinolin-4-ol + 3 CO2 + 3 CoA (R12049, EC 2.3.1.-). Catalysed by acyl carrier protein: acpC (MishRS11D_00370), acpP (MishRS11D_17510), MishRS11D_44180.
- Indoleglycerol phosphate <=> Indole. Indoleglycerol phosphate <=> Indole + D-Glyceraldehyde 3-phosphate (R02340, EC 4.2.1.20). Catalysed by tryptophan synthase alpha chain: trpA; tryptophan synthase beta chain: trpB.
- L-Methionine <=> S-Adenosyl-L-methionine. Orthophosphate + Diphosphate + S-Adenosyl-L-methionine <=> ATP + L-Methionine + H2O (R00177, EC 2.5.1.6). Catalysed by S-adenosylmethionine synthetase: metK_1 (MishRS11D_01280), metK_2 (MishRS11D_01540).
- L-4-Hydroxyphenylglycine + L-Arginine + L-Serine <=> Nocardicin G. 5 ATP + 3 L-4-Hydroxyphenylglycine + L-Arginine + L-Serine + H2O <=> 5 AMP + 5 Diphosphate + Nocardicin G + L-4-Hydroxyphenylglycyl-L-arginine (R10880). Catalysed by MbtH protein: MishRS11D_43120.
- Siroheme <=> 12,18-Didecarboxysiroheme. Siroheme <=> 12,18-Didecarboxysiroheme + 2 CO2 (R12000, EC 4.1.1.111). Catalysed by siroheme decarboxylase: nirD_2 (MishRS11D_12260), nirL (MishRS11D_12270), nirG (MishRS11D_12280), nirH (MishRS11D_12290).
- L-Arogenate <=> L-Phenylalanine. L-Arogenate <=> L-Phenylalanine + H2O + CO2 (R00691, EC 4.2.1.51). Catalysed by chorismate mutase / prephenate dehydratase: pheA_2.
- Presqualene diphosphate <=> 4,4'-Diapophytoene. Presqualene diphosphate <=> 4,4'-Diapophytoene + Diphosphate (R09793, EC 2.5.1.96). Catalysed by 4,4'-diapophytoene synthase: MishRS11D_16140.
- L-Glutamate + L-Cysteine => gamma-L-Glutamyl-L-cysteine. ATP + L-Glutamate + L-Cysteine <=> ADP + Orthophosphate + gamma-L-Glutamyl-L-cysteine (R00894, EC 6.3.2.2). Catalysed by glutamate---cysteine ligase: gshA (MishRS11D_30030).
- L-Histidine => Hercynine. L-Histidine + 3 S-Adenosyl-L-methionine + H+ <=> Hercynine + 3 S-Adenosyl-L-homocysteine (R01169, EC 2.1.1.44). Catalysed by L-histidine Nalpha-methyltransferase: MishRS11D_30640.
- 24-Methylenecholesterol <=> 24-epi-Campesterol. 24-Methylenecholesterol + NADPH + H+ <=> 24-epi-Campesterol + NADP+ (R11096, EC 1.3.1.-). Catalysed by Delta24-sterol reductase: MishRS11D_00080.
- trans,trans-Farnesyl diphosphate <=> di-trans,poly-cis-Undecaprenyl diphosphate. trans,trans-Farnesyl diphosphate + 8 Isopentenyl diphosphate <=> di-trans,poly-cis-Undecaprenyl diphosphate + 8 Diphosphate (R06447, EC 2.5.1.31). Catalysed by undecaprenyl diphosphate synthase: uppS (MishRS11D_38260).
- trans,trans-Farnesyl diphosphate <=> all-trans-Octaprenyl diphosphate. trans,trans-Farnesyl diphosphate + 5 Isopentenyl diphosphate <=> all-trans-Octaprenyl diphosphate + 5 Diphosphate (R09248, EC 2.5.1.90). Catalysed by octaprenyl-diphosphate synthase: MishRS11D_19670.
- S-Farnesyl protein <=> Protein C-terminal S-farnesyl-L-cysteine. S-Farnesyl protein + H2O <=> Protein C-terminal S-farnesyl-L-cysteine + Peptide (R09845, EC 3.4.24.84). Catalysed by STE24 endopeptidase: MishRS11D_23870.
- Lanosterol <=> 4,4-Dimethyl-5alpha-cholesta-8,14,24-trien-3beta-ol. Lanosterol + 6 Reduced ferredoxin + 6 H+ + 3 Oxygen <=> 4,4-Dimethyl-5alpha-cholesta-8,14,24-trien-3beta-ol + Formate + 6 Oxidized ferredoxin + 4 H2O (R12323, EC 1.14.15.36). Catalysed by sterol 14alpha-demethylase: cyp51.
- Zymosterol <=> 5alpha-Cholest-8-en-3beta-ol. Zymosterol + NADPH + H+ <=> 5alpha-Cholest-8-en-3beta-ol + NADP+ (R07498, EC 1.3.1.72). Catalysed by Delta24-sterol reductase: MishRS11D_00080.
- Acyl-carrier protein + Malonyl-CoA <=> Malonyl-[acyl-carrier protein]. Malonyl-CoA + Acyl-carrier protein <=> CoA + Malonyl-[acyl-carrier protein] (R01626, EC 2.3.1.39). Catalysed by [acyl-carrier-protein] S-malonyltransferase: fabD (MishRS11D_17490).
- Acetyl-CoA <=> Malonyl-CoA. ATP + Acetyl-CoA + HCO3- <=> ADP + Orthophosphate + Malonyl-CoA (R00742, EC 6.4.1.2). Catalysed by acetyl-CoA carboxylase, biotin carboxylase subunit: accC (MishRS11D_09720); acetyl-CoA carboxylase carboxyl transferase subunit alpha: accA (MishRS11D_13580); acetyl-CoA carboxylase carboxyl transferase subunit beta: accD (MishRS11D_24010); acetyl-CoA carboxylase biotin carboxyl carrier protein: accB (MishRS11D_09710).
- Acetaldehyde <=> Acetate. Acetaldehyde + NAD+ + H2O <=> Acetate + NADH + H+ (R00710, EC 1.2.1.3). Catalysed by aldehyde dehydrogenase (NAD+): MishRS11D_14580.
- Acetate <=> Acetyl-CoA. ATP + Acetate + CoA <=> AMP + Diphosphate + Acetyl-CoA (R00235, EC 6.2.1.1). Catalysed by acetyl-CoA synthetase: acsA2 (MishRS11D_21230).
- cis-beta-D-Glucosyl-2-hydroxycinnamate <=> cis-2-Hydroxycinnamate. cis-beta-D-Glucosyl-2-hydroxycinnamate + H2O <=> cis-2-Hydroxycinnamate + D-Glucose (R04998, EC 3.2.1.21). Catalysed by beta-glucosidase: MishRS11D_35480.
- Malonyl-CoA <=> Dodecanoyl-[acyl-carrier protein]. Malonyl-CoA + Acetyl-CoA <=> Dodecanoyl-[acyl-carrier protein] (R11671). Catalysed by 3-oxoacyl-[acyl-carrier protein] reductase: fabG_1 (MishRS11D_00280), fabG_2 (MishRS11D_17500); enoyl-[acyl-carrier protein] reductase I: MishRS11D_08180; [acyl-carrier-protein] S-malonyltransferase: fabD.
- L-Aspartate <=> Oxaloacetate. L-Aspartate + 2-Oxoglutarate <=> Oxaloacetate + L-Glutamate (R00355, EC 2.6.1.1). Catalysed by aspartate aminotransferase: aspC.
- Phosphoenolpyruvate + Glycerone <=> Pyruvate + Glycerone phosphate (R01012, EC 2.7.1.121). Catalysed by phosphoenolpyruvate---glycerone phosphotransferase subunit DhaK: MishRS11D_02090.
- Pyruvate <=> Phosphoenolpyruvate. ATP + Pyruvate + H2O <=> AMP + Phosphoenolpyruvate + Orthophosphate (R00199, EC 2.7.9.2). Catalysed by pyruvate, water dikinase: ppsA (MishRS11D_32360).
- Pyruvate <=> Phosphoenolpyruvate. ATP + Pyruvate <=> ADP + Phosphoenolpyruvate (R00200, EC 2.7.1.40). Catalysed by pyruvate kinase: pyk_1 (MishRS11D_11000), pyk_2 (MishRS11D_34860).
- Pyruvate <=> Acetyl-CoA. Pyruvate + CoA + NAD+ <=> Acetyl-CoA + CO2 + NADH + H+ (R00209, EC 1.2.1.104). Catalysed by pyruvate dehydrogenase E1 component: aceE (MishRS11D_17940); dihydrolipoyl dehydrogenase: lpdA; pyruvate dehydrogenase E2 component (dihydrolipoyllysine-residue acetyltransferase): pdhB (MishRS11D_17950), MishRS11D_24330.
- Pyruvate <=> Acetyl-CoA. 2 Reduced ferredoxin + Acetyl-CoA + CO2 + 2 H+ <=> 2 Oxidized ferredoxin + Pyruvate + CoA (R01196, EC 1.2.7.1). Catalysed by pyruvate-ferredoxin/flavodoxin oxidoreductase: nifJ-1 (MishRS11D_17730).
- 4-Coumarate <=> 4-Hydroxystyrene. 4-Coumarate <=> 4-Hydroxystyrene + CO2 (R02952, EC 4.1.1.102). Catalysed by flavin prenyltransferase: ubiX.
- L-Tyrosine <=> 3,4-Dihydroxy-L-phenylalanine. L-Tyrosine + Oxygen <=> 3,4-Dihydroxy-L-phenylalanine + H2O (R00731, EC 1.14.18.1). Catalysed by tyrosinase: MishRS11D_11940, MishRS11D_27280.
- L-Tyrosine <=> 3-(4-Hydroxyphenyl)pyruvate. L-Tyrosine + 2-Oxoglutarate <=> 3-(4-Hydroxyphenyl)pyruvate + L-Glutamate (R00734, EC 2.6.1.1, 2.6.1.9). Catalysed by aspartate aminotransferase: aspC; histidinol-phosphate aminotransferase: hisC1, hisC2.
- Tyramine <=> Dopamine. Tyramine + Oxygen + NADH + H+ <=> Dopamine + NAD+ + H2O (R02383, EC 1.14.18.1). Catalysed by tyrosinase: MishRS11D_11940, MishRS11D_27280.
- Dimethylallyl diphosphate <=> tRNA containing 6-isopentenyladenosine. Dimethylallyl diphosphate + tRNA adenine <=> Diphosphate + tRNA containing 6-isopentenyladenosine (R01122, EC 2.5.1.75). Catalysed by tRNA dimethylallyltransferase: miaA (MishRS11D_15260).
- Dimethylallyl diphosphate <=> 1-Hydroxy-2-methyl-2-butenyl 4-diphosphate. Dimethylallyl diphosphate + 2 Oxidized ferredoxin + H2O <=> 1-Hydroxy-2-methyl-2-butenyl 4-diphosphate + 2 Reduced ferredoxin + 2 H+ (R08210, EC 1.17.7.4). Catalysed by 4-hydroxy-3-methylbut-2-en-1-yl diphosphate reductase: ispH.
- Menaquinone <=> Menaquinol. Menaquinone + H+ + NADH <=> Menaquinol + NAD+ (R02964, EC 1.6.5.2). Catalysed by NAD(P)H dehydrogenase (quinone): MishRS11D_13440.
- Phylloquinol <=> Phylloquinone. Phylloquinone + NADH + H+ <=> Phylloquinol + NAD+ (R03816, EC 1.6.5.2). Catalysed by NAD(P)H dehydrogenase (quinone): MishRS11D_13440.
- 2-Oxoglutarate <=> Succinyl-CoA. 2-Oxoglutarate + CoA + NAD+ <=> Succinyl-CoA + CO2 + NADH + H+ (R08549, EC 1.2.1.105). Catalysed by 2-oxoglutarate dehydrogenase E1 component: sucA (MishRS11D_22690); dihydrolipoyl dehydrogenase: lpdA; 2-oxoglutarate dehydrogenase E2 component (dihydrolipoamide succinyltransferase): MishRS11D_22680.
- L-Glutamate <=> 2-Oxoglutarate. 2 L-Glutamate + NADP+ <=> L-Glutamine + 2-Oxoglutarate + NADPH + H+ (R00114, EC 1.4.1.13). Catalysed by glutamate synthase (NADPH) small chain: MishRS11D_21170.
- L-Glutamate <=> L-Glutamyl 5-phosphate. ATP + L-Glutamate <=> ADP + L-Glutamyl 5-phosphate (R00239, EC 2.7.2.11). Catalysed by glutamate 5-kinase: proB (MishRS11D_09990).
- L-Glutamate <=> N-Acetyl-L-glutamate. Acetyl-CoA + L-Glutamate <=> CoA + N-Acetyl-L-glutamate (R00259, EC 2.3.1.1). Catalysed by glutamate N-acetyltransferase / amino-acid N-acetyltransferase: argJ (MishRS11D_29790); amino-acid N-acetyltransferase: argA (MishRS11D_09210).
- N-Acetyl-L-glutamate <=> N-Acetyl-L-glutamate 5-phosphate. ATP + N-Acetyl-L-glutamate <=> ADP + N-Acetyl-L-glutamate 5-phosphate (R02649, EC 2.7.2.8). Catalysed by acetylglutamate kinase: argB (MishRS11D_06880).
- Uroporphyrinogen I <=> Coproporphyrinogen I. Uroporphyrinogen I <=> Coproporphyrinogen I + 4 CO2 (R04972, EC 4.1.1.37). Catalysed by uroporphyrinogen decarboxylase: hemE.
- Heme <=> Heme O. Heme + H2O + trans,trans-Farnesyl diphosphate <=> Heme O + Diphosphate (R07411, EC 2.5.1.141). Catalysed by heme o synthase: cyoE (MishRS11D_35300).
- Heme O <=> Heme A. Heme O + H2O + 2 Acceptor <=> Heme A + 2 Reduced acceptor (R07412, EC 1.17.99.9). Catalysed by heme a synthase: ctaA (MishRS11D_22400).
- 3-Phospho-D-glycerate <=> 3-Phospho-D-glyceroyl phosphate. ATP + 3-Phospho-D-glycerate <=> ADP + 3-Phospho-D-glyceroyl phosphate (R01512, EC 2.7.2.3). Catalysed by phosphoglycerate kinase: pgk (MishRS11D_18970).
- 3-Phospho-D-glycerate <=> 3-Phosphonooxypyruvate. 3-Phospho-D-glycerate + NAD+ <=> 3-Phosphonooxypyruvate + NADH + H+ (R01513, EC 1.1.1.95). Catalysed by D-3-phosphoglycerate dehydrogenase / 2-oxoglutarate reductase: MishRS11D_14730.
- L-Serine <=> Pyruvate. L-Serine <=> Pyruvate + Ammonia (R00220, EC 4.3.1.17, 4.3.1.19). Catalysed by L-serine dehydratase: sdaA (MishRS11D_05060); threonine dehydratase: ilvA1 (MishRS11D_29600).
- O-Phospho-L-serine <=> 3-Phosphonooxypyruvate. O-Phospho-L-serine + 2-Oxoglutarate <=> 3-Phosphonooxypyruvate + L-Glutamate (R04173, EC 2.6.1.52). Catalysed by phosphoserine aminotransferase: serC (MishRS11D_14720).
- L-Cystathionine <=> L-Homocysteine. L-Cystathionine + H2O <=> L-Homocysteine + Ammonia + Pyruvate (R01286, EC 4.4.1.13). Catalysed by cysteine-S-conjugate beta-lyase: MishRS11D_23600.
- L-Homocysteine <=> L-Methionine. 5-Methyltetrahydrofolate + L-Homocysteine <=> Tetrahydrofolate + L-Methionine (R00946, EC 2.1.1.13). Catalysed by 5-methyltetrahydrofolate--homocysteine methyltransferase: metH (MishRS11D_23360).
- 2-(2'-Methylthio)ethylmalic acid <=> 3-(2'-Methylthio)ethylmalic acid (R08620, EC 4.2.1.170). Catalysed by 3-isopropylmalate/(R)-2-methylmalate dehydratase large subunit: leuC.
- 2-Oxo-5-methylthiopentanoic acid <=> Homomethionine. 2-Oxo-5-methylthiopentanoic acid + L-Amino acid <=> Homomethionine + 2-Oxo acid (R08622, EC 2.6.1.-). Catalysed by branched-chain amino acid aminotransferase: ilvE.
- L-Homocysteine <=> L-Methionine. 5-Methyltetrahydropteroyltri-L-glutamate + L-Homocysteine <=> Tetrahydropteroyltri-L-glutamate + L-Methionine (R04405, EC 2.1.1.14). Catalysed by 5-methyltetrahydropteroyltriglutamate--homocysteine methyltransferase: metE (MishRS11D_10440).
- 2-Phospho-D-glycerate <=> Phosphoenolpyruvate. 2-Phospho-D-glycerate <=> Phosphoenolpyruvate + H2O (R00658, EC 4.2.1.11). Catalysed by enolase 1/2/3: eno (MishRS11D_13510).
- 2-Phospho-D-glycerate <=> 3-Phospho-D-glycerate (R01518, EC 5.4.2.12). Catalysed by 2,3-bisphosphoglycerate-independent phosphoglycerate mutase: gpmI (MishRS11D_17650).
- Ammonia <=> L-Glutamine. L-Glutamine + H2O <=> L-Glutamate + Ammonia (R00256, EC 6.3.5.5). Catalysed by carbamoyl-phosphate synthase large subunit: MishRS11D_28350; carbamoyl-phosphate synthase small subunit: carA.

This pathway is Biosynthesis of secondary metabolites - Methylomagnum ishizawai.
KEGG pathway misz01110
